Corynebacterium_SEED_model (zhangxinyuya/iCZ870): Cysteine and methionine metabolism
Organism: an organism or community that the file does not name
19 reactions and 20 genes.
The model file names no subsystems; reactions are grouped by the subsystem or pathway that their identifiers have in BiGG, VMH, KEGG or MetaCyc, so a group may be only a fragment of its pathway.

1. acetyl CoA L serine O acetyltransferase, EC 2.3.1.30
   Acetyl-CoA + L-Serine -> CoA + O-Acetyl-L-serine  (cytosol_0)
   Genes: fig|6666666.1394842.peg.2698

2. O3 acetyl L serine hydrogen sulfide 2 amino 2 carboxyethyltransferase, EC 2.5.1.47, 2.5.1.65
   H2S + O-Acetyl-L-serine -> Acetate + L-Cysteine  (cytosol_0)
   Genes: fig|6666666.1394842.peg.2697

3. O-Acetyl-L-homoserine succinate-lyase (adding cysteine), EC 2.5.1.48
   L-Cysteine + O-Acetyl-L-homoserine <-> Acetate + H+ + Cystathionine  (cytosol_0)
   Genes: fig|6666666.1394842.peg.2553 or fig|6666666.1394842.peg.2929 or fig|6666666.1394842.peg.2928

4. S-Adenosyl-L-homocysteine homocysteinylribohydrolase, EC 3.2.2.9
   H2O + S-Adenosyl-homocysteine <-> Adenine + S-Ribosylhomocysteine  (cytosol_0)
   Genes: fig|6666666.1394842.peg.2944 and fig|6666666.1394842.peg.2944

5. Methylthioadenosine methylthioribohydrolase, EC 3.2.2.16, 3.2.2.9
   H2O + 5-Methylthioadenosine <-> Adenine + 5-Methylthio-D-ribose  (cytosol_0)
   Genes: fig|6666666.1394842.peg.2944 and fig|6666666.1394842.peg.2944

6. D cysteine sulfide lyase deaminating pyruvate forming, EC 4.4.1.15
   H2O + D-Cysteine <-> NH3 + Pyruvate + H+ + H2S  (cytosol_0)
   Genes: fig|6666666.1394842.peg.2669

7. 3-Mercaptopyruvate:cyanide sulfurtransferase, EC 2.8.1.2
   Sulfite + Mercaptopyruvate <-> Pyruvate + H2S2O3  (cytosol_0)
   Genes: fig|6666666.1394842.peg.99

8. O acetyl L homoserine acetate lyase L homocysteine forming
   H2S2O3 + O-Acetyl-L-homoserine + trdrd -> Acetate + H+ + Sulfite + Homocysteine + trdox  (cytosol_0)
   Genes: fig|6666666.1394842.peg.729

9. 5 Methyltetrahydropteroyltri L glutamate L homocysteine S methyltransferase, EC 2.1.1.14
   Homocysteine + 5-Methyltetrahydropteroyltri-L-glutamate <-> L-Methionine + Tetrahydropteroyltri-L-glutamate  (cytosol_0)
   Genes: fig|6666666.1394842.peg.1267

10. ATP L methionine S adenosyltransferase, EC 2.5.1.6
   H2O + ATP + L-Methionine -> Phosphate + PPi + S-Adenosyl-L-methionine + H+  (cytosol_0)
   Genes: fig|6666666.1394842.peg.1755

11. 2-keto-4-methylthiobutyrate transamination, EC 2.6.1.5, 2.6.1.57
   L-Glutamate + 4-methylthio 2-oxobutyrate <-> 2-Oxoglutarate + L-Methionine  (cytosol_0)
   Genes: fig|6666666.1394842.peg.897

12. 5-Methyltetrahydrofolate:L-homocysteine S-methyltransferase, EC 2.1.1.13
   Homocysteine + 5-Methyltetrahydrofolate <-> L-Methionine + Tetrahydrofolate  (cytosol_0)
   Genes: fig|6666666.1394842.peg.1656

13. S-Adenosyl-L-homocysteine hydrolase, EC 3.3.1.1
   H2O + S-Adenosyl-homocysteine <-> Homocysteine + Adenosine  (cytosol_0)
   Genes: fig|6666666.1394842.peg.823

14. O4 succinyl L homoserine hydrogen sulfide S 3 amino 3 carboxypropyltransferase, EC 2.5.1.-, 2.5.1.48
   H2S + O-Succinyl-L-homoserine -> Succinate + Homocysteine  (cytosol_0)
   Genes: fig|6666666.1394842.peg.729

15. O acetyl L homoserine hydrogen sulfide S 3 amino 3 carboxypropyltransferase, EC 2.5.1.49, 4.2.99.10
   H2S + O-Acetyl-L-homoserine -> Acetate + Homocysteine  (cytosol_0)
   Genes: fig|6666666.1394842.peg.729

16. O Succinyl L homoserine succinate lyase deaminating 2 oxobutanoate forming, EC 2.5.1.48, 4.3.1.-
   H2O + O-Succinyl-L-homoserine -> NH3 + Succinate + H+ + 2-Oxobutyrate  (cytosol_0)
   Genes: fig|6666666.1394842.peg.2928 or fig|6666666.1394842.peg.2929 or fig|6666666.1394842.peg.2553

17. Acetyl-CoA:L-homoserine O-acetyltransferase, EC 2.3.1.31
   Acetyl-CoA + L-Homoserine -> CoA + O-Acetyl-L-homoserine  (cytosol_0)
   Genes: (fig|6666666.1394842.peg.728 or fig|6666666.1394842.peg.924) or fig|6666666.1394842.peg.1528

18. 3-Mercaptolactate:NAD+ oxidoreductase, EC 1.1.1.27
   NAD + 3-Mercaptolactate <-> NADH + H+ + Mercaptopyruvate  (cytosol_0)
   Genes: fig|6666666.1394842.peg.3064 or fig|6666666.1394842.peg.3072

19. S-Adenosylmethioninamine:putrescine 3-aminopropyltransferase, EC 2.5.1.16
   Putrescine + S-Adenosylmethioninamine -> H+ + 5-Methylthioadenosine + Spermidine  (cytosol_0)
   Genes: fig|6666666.1394842.peg.2846